Zm_model_april_27_anaerobic_GF_2026 (nnguyen3/Zmobilis-OptKnock), a genome-scale metabolic model of Zymomonas mobilis subsp. mobilis ZM4 = ATCC 31821: subsystems with one or two reactions

tRNA Charging
- ATP + L-Glutamate + TRNA (Glu) -> L-Glutamyl-tRNA(Glu) + Diphosphate + AMP in the cytosol. Glutamyl-tRNA synthetase (EC 6.1.1, 6.1.1.17, 6.1.1.24), encoded by ZMO1_ZMO0900 or ZMO1_ZMO1964.

Biomass and maintenance functions
- ATP + H2O -> H+ + ADP + Phosphate in the cytosol. ATP maintenance requirement (EC 3.6.1.15, 3.6.1.3, 3.6.1.5), no gene assigned.
- ATP + H2O -> H+ + ADP + Phosphate in the cytosol. Nucleoside-triphosphatase (ATP) (EC 3.6.1.15, 3.6.1.3, 3.6.1.5), encoded by ZMO1_ZMO0660.